# Cardiolipin Biosynthesis CL(i-14:0/i-16:0/a-17:0/a-13:0)[rac] (SMP0570125, PW603683)

Organism: Bos taurus
Category: Metabolite Pathway / Metabolic
Propagated by homology from SMP0447395

## Reactions among these elements
1. Dihydroxyacetone phosphate + NADH => Glycerol 3-phosphate + NAD; enzyme: Glycerol-3-phosphate dehydrogenase [NAD(+)], cytoplasmic (GPD1)
2. Isotetradecanoyl-CoA + Glycerol 3-phosphate => Coenzyme A + LysoPA(i-14:0/0:0); enzyme: Glycerol-3-phosphate acyltransferase
3. LysoPA(i-14:0/0:0) + Isohexadecanoyl-CoA => PA(i-14:0/i-16:0) + Coenzyme A; enzyme: 1-Acyl-sn-glycerol-3-phosphate acyltransferase epsilon
4. Cytidine triphosphate + PA(i-14:0/i-16:0) => Pyrophosphate + CDP-DG(i-14:0/i-16:0); enzyme: Phosphatidate cytidylyltransferase 2
5. CDP-DG(i-14:0/i-16:0) + Glycerol 3-phosphate => PGP(i-14:0/i-16:0) + Cytidine monophosphate; enzyme: CDP-diacylglycerol--glycerol-3-phosphate 3-phosphatidyltransferase, mitochondrial

## Proteins
Glycerol-3-phosphate dehydrogenase [NAD(+)], cytoplasmic (GPD1, Q5EA88); Glycerol-3-phosphate dehydrogenase [NAD(+)], cytoplasmic (GPD1, Q2HJE6); Phosphatidate cytidylyltransferase 2 (CDS2, A0JNC1); CDP-diacylglycerol--glycerol-3-phosphate 3-phosphatidyltransferase, mitochondrial (PGS1, Q2KJ28); Glycerol-3-phosphate acyltransferase; 1-Acyl-sn-glycerol-3-phosphate acyltransferase epsilon; Phosphatidylglycerophosphatase and protein-tyrosine phosphatase 1; Cardiolipin synthase

## Genes in the diagram
GPAM, AGPAT4, PTPMT1, CRLS1

## Metabolites
CDP-DG(a-17:0/a-13:0); CDP-DG(i-14:0/i-16:0); Coenzyme A; Cytidine monophosphate; Cytidine triphosphate; Dihydroxyacetone phosphate; Glycerol 3-phosphate; Hydrogen Ion; Isohexadecanoyl-CoA; Isotetradecanoyl-CoA; LysoPA(i-14:0/0:0); NAD; NADH; PA(i-14:0/i-16:0); PG(16:0/16:0); PGP(i-14:0/i-16:0); Phosphate; Pyrophosphate; Water

## Summary
Cardiolipin (CL) is an important component of the inner mitochondrial membrane where it constitutes about 20% of the total lipid composition. It is essential for the optimal function of numerous enzymes that are involved in mitochondrial energy metabolism (Wikipedia). Cardiolipin biosynthesis occurs mainly in the mitochondria, but there also exists an alternative synthesis route for CDP-diacylglycerol that takes place in the endoplasmic reticulum. This second route may supplement this pathway. All membrane-localized enzymes are coloured dark green in the image. First, dihydroxyacetone phosphate (or glycerone phosphate) from glycolysis is used by the cytosolic enzyme glycerol-3-phosphate dehydrogenase [NAD(+)] to synthesize sn-glycerol 3-phosphate. Second, the mitochondrial outer membrane enzyme glycerol-3-phosphate acyltransferase esterifies an acyl-group to the sn-1 position of sn-glycerol 3-phosphate to form 1-acyl-sn-glycerol 3-phosphate (lysophosphatidic acid or LPA). Third, the enzyme 1-acyl-sn-glycerol-3-phosphate acyltransferase converts LPA into phosphatidic acid (PA or 1,2-diacyl-sn-glycerol 3-phosphate) by esterifying an acyl-group to the sn-2 position of the glycerol backbone. PA is then transferred to the inner mitochondrial membrane to continue cardiolipin synthesis. Fourth, magnesium-dependent phosphatidate cytidylyltransferase catalyzes the conversion of PA into CDP-diacylglycerol. Fifth, CDP-diacylglycerol--glycerol-3-phosphate 3-phosphatidyltransferase synthesizes phosphatidylglycerophosphate (PGP). Sixth, phosphatidylglycerophosphatase and protein-tyrosine phosphatase dephosphorylates PGP to form phosphatidylglycerol (PG). Last, cardiolipin synthase catalyzes the synthesis of cardiolipin by transferring a phosphatidyl group from a second CDP-diacylglycerol to PG. It requires a divalent metal cation cofactor.

## References
PMID 16305752, PMID 16276094, PMID 19393038